# Cardiolipin Biosynthesis CL(18:2(9Z,11Z)/16:0/16:1(9Z)/18:2(9Z,12Z)) (SMP0656204)

Organism: Rattus norvegicus
Category: Metabolite Pathway / Metabolic
Propagated by homology from SMP0216420

## Summary
Cardiolipin (CL) is an important component of the inner mitochondrial membrane where it constitutes about 20% of the total lipid composition. It is essential for the optimal function of numerous enzymes that are involved in mitochondrial energy metabolism (Wikipedia). Cardiolipin biosynthesis occurs mainly in the mitochondria, but there also exists an alternative synthesis route for CDP-diacylglycerol that takes place in the endoplasmic reticulum. This second route may supplement this pathway. All membrane-localized enzymes are coloured dark green in the image. First, dihydroxyacetone phosphate (or glycerone phosphate) from glycolysis is used by the cytosolic enzyme glycerol-3-phosphate dehydrogenase [NAD(+)] to synthesize sn-glycerol 3-phosphate. Second, the mitochondrial outer membrane enzyme glycerol-3-phosphate acyltransferase esterifies an acyl-group to the sn-1 position of sn-glycerol 3-phosphate to form 1-acyl-sn-glycerol 3-phosphate (lysophosphatidic acid or LPA). Third, the enzyme 1-acyl-sn-glycerol-3-phosphate acyltransferase converts LPA into phosphatidic acid (PA or 1,2-diacyl-sn-glycerol 3-phosphate) by esterifying an acyl-group to the sn-2 position of the glycerol backbone. PA is then transferred to the inner mitochondrial membrane to continue cardiolipin synthesis. Fourth, magnesium-dependent phosphatidate cytidylyltransferase catalyzes the conversion of PA into CDP-diacylglycerol. Fifth, CDP-diacylglycerol--glycerol-3-phosphate 3-phosphatidyltransferase synthesizes phosphatidylglycerophosphate (PGP). Sixth, phosphatidylglycerophosphatase and protein-tyrosine phosphatase dephosphorylates PGP to form phosphatidylglycerol (PG). Last, cardiolipin synthase catalyzes the synthesis of cardiolipin by transferring a phosphatidyl group from a second CDP-diacylglycerol to PG. It requires a divalent metal cation cofactor.

## References
PMID 15057822, PMID 22673903, PMID 15489334, PMID 15632090